starch degradation in Arabidopsis thaliana
Subsystem of Arnold2014_WT_Cntl_Loopless_Rmax (HAHerrmann/FluxSamplingCol0Fum2), a genome-scale metabolic model of Arabidopsis thaliana. It holds 8 reactions and 10 genes.

- H2O, water + Starch, X+5 glucose units → Maltose + Starch, X+3 glucose units in the chloroplast. amylase (EC 3.2.1.1, 3.2.1.2), encoded by AMY3 [AT1G69830] and (BMY3 [AT5G18670] or BAM1 [AT3G23920] or BAM2 [AT4G00490] or CT-BMY [AT4G17090] or BAM5 [AT4G15210] or BAM6 [AT2G32290]). Closed in the default model.
- Starch, X+1 glucose units + Maltose → Starch, X+2 glucose units + Glucose in the chloroplast. disproportionating enzyme (EC 2.4.1.25), encoded by DPE1 [AT5G64860] or DPE2 [AT2G40840]. Closed in the default model.
- Starch, X+2 glucose units + Maltose → Glucose + Starch, X+3 glucose units in the chloroplast. disproportionating enzyme (EC 2.4.1.25), encoded by DPE1 [AT5G64860] or DPE2 [AT2G40840].
- H2O, water + Starch, X+3 glucose units → Maltose + Starch, X+1 glucose units in the chloroplast. amylase (EC 3.2.1.1, 3.2.1.2), encoded by AMY3 [AT1G69830] and (BMY3 [AT5G18670] or BAM1 [AT3G23920] or BAM2 [AT4G00490] or CT-BMY [AT4G17090] or BAM5 [AT4G15210] or BAM6 [AT2G32290]).
- 2 Starch, X+3 glucose units → Starch, X+5 glucose units + Glucose in the chloroplast. disproportionating enzyme (EC 2.4.1.25), encoded by DPE1 [AT5G64860] or DPE2 [AT2G40840]. Closed in the default model.
- Starch, X+2 glucose units + Orthophosphate → Glucose 1-phosphate + Starch, X+1 glucose units in the chloroplast. (starch) phosphorylase (EC 3.2.1.1, 2.4.1.1), encoded by AMY3 [AT1G69830] and PHS2 [AT3G46970].
- Maltose + Starch, X+1 glucose units → Starch, X+2 glucose units + Glucose in the cytosol. disproportionating enzyme (EC 2.4.1.25), encoded by DPE1 [AT5G64860] or DPE2 [AT2G40840].
- Orthophosphate + Starch, X+2 glucose units → Glucose 1-phosphate + Starch, X+1 glucose units in the cytosol. (starch) phosphorylase (EC 2.4.1.1), encoded by PHS2 [AT3G46970].

Genes: AMY3, BMY3, BAM1, BAM2, CT-BMY, BAM5, BAM6, DPE1, DPE2, PHS2